AGORA 1.03 Bacteroides ovatus ATCC 8483: Phenylalanine metabolism
Organism: Bacteroides ovatus ATCC 8483
13 reactions and 11 genes.

1. 3-deoxy-D-arabino-heptulosonate 7-phosphate synthetase (DDPA), EC 2.5.1.54
   D-Erythrose 4-phosphate + Water + Phosphoenolpyruvate -> 2-Dehydro-3-deoxy-D-arabino-heptonate 7-phosphate + hydrogenphosphate  (cytosol)
   Genes: 411476.11.peg.1418

2. 3-dehydroquinate synthase (DHQS), EC 4.2.3.4
   2-Dehydro-3-deoxy-D-arabino-heptonate 7-phosphate -> 3-Dehydroquinate + hydrogenphosphate  (cytosol)
   Genes: 411476.11.peg.3949

3. 3-dehydroquinate dehydratase, irreversible (DHQTi), EC 4.2.1.10
   3-Dehydroquinate -> 3-Dehydroshikimate + Water  (cytosol)
   Genes: 411476.11.peg.830

4. shikimate dehydrogenase (SHK3Dr), EC 1.1.1.25, 1.1.1.282
   3-Dehydroshikimate + proton + Nicotinamide adenine dinucleotide phosphate - reduced <-> Nicotinamide adenine dinucleotide phosphate + Shikimate  (cytosol)
   Genes: 411476.11.peg.4302

5. shikimate kinase (SHKK), EC 2.7.1.71
   ATP + Shikimate -> ADP + proton + Shikimate 5-phosphate  (cytosol)
   Genes: 411476.11.peg.2121

6. 3-phosphoshikimate 1-carboxyvinyltransferase (PSCVT), EC 2.5.1.19
   Phosphoenolpyruvate + Shikimate 5-phosphate <-> 5-O-(1-Carboxyvinyl)-3-phosphoshikimate + hydrogenphosphate  (cytosol)
   Genes: 411476.11.peg.2653

7. chorismate synthase (CHORS), EC 4.2.3.5
   5-O-(1-Carboxyvinyl)-3-phosphoshikimate -> chorismate + hydrogenphosphate  (cytosol)
   Genes: 411476.11.peg.2773

8. chorismate mutase (CHORM), EC 5.4.99.5
   chorismate -> Prephenate  (cytosol)
   Genes: 411476.11.peg.1418

9. L-arogenate:2-oxoglutarate aminotransferase (LARGNAT)
   L-Arogenate + Oxaloacetate <-> L-aspartate(1-) + Prephenate  (cytosol)
   Genes: 411476.11.peg.1419

10. prephenate dehydratase (PPNDH), EC 4.2.1.51, 4.2.1.91
   proton + Prephenate -> carbon dioxide + Water + keto-phenylpyruvate  (cytosol)
   Genes: 411476.11.peg.1420

11. indolepyruvate ferredoxin oxidoreductase (phenylpyvurate) (IOR2)
   Coenzyme A + Oxidized ferredoxin + proton + keto-phenylpyruvate <-> carbon dioxide + Reduced ferredoxin + phenylacetyl-CoA(4-)  (cytosol)

12. phenylacetate-CoA ligase (PACCOALr)
   ATP + Coenzyme A + phenylacetate <-> AMP + phenylacetyl-CoA(4-) + Diphosphate  (cytosol)

13. Phenylalanine Transaminase (PHETA1), EC 2.6.1.1, 2.6.1.5, 2.6.1.57
   2-Oxoglutarate + L-phenylalanine <-> L-glutamate(1-) + keto-phenylpyruvate  (cytosol)
   Genes: 411476.11.peg.1120 or 411476.11.peg.2146

Genes: 411476.11.peg.1418, 411476.11.peg.2773, 411476.11.peg.3949, 411476.11.peg.830, 411476.11.peg.1419, 411476.11.peg.1120, 411476.11.peg.2146, 411476.11.peg.1420, 411476.11.peg.2653, 411476.11.peg.4302, 411476.11.peg.2121